iPfal17 (maureencarey/paradigm): AminoAcids MetPolyamineMetabolism
Organism: an organism or community that the file does not name
25 reactions and 14 genes.

- H + Ornithine => CO2 + Putrescine in the cytoplasm. Ornithine decarboxylase (EC 4.1.1.17), encoded by PF10_0322.
- S_Adenosylmethioninamine + Putrescine => 5_Methylthioadenosine + H + Spermidine in the cytoplasm. spermidine synthase (EC 2.5.1.16), encoded by PF11_0301.
- 5_Methylthioadenosine + H2O + H => 5_methylthioinosine + Ammonium in the cytoplasm. adenosine deaminase (EC 3.5.4.4), encoded by PF10_0289.
- 5_methylthioinosine + Phosphate => 5 methylthio d ribose 1 phosphate + Hypoxanthine in the cytoplasm. purine-nucleoside phosphorylase (EC 2.4.2.1), encoded by PFE0660c.
- 5 methylthio d ribose 1 phosphate => L_Methionine in the cytoplasm. MET SLV, no gene assigned.
- ATP + H2O + L_Methionine => S Adenosyl L methionine + Phosphate + Diphosphate in the cytoplasm. methionine adenosyltransferase (EC 2.5.1.6), encoded by PFI1090w.
- S Adenosyl L methionine + H => S_Adenosylmethioninamine + CO2 in the cytoplasm. Adenosylmethionine decarboxylase (EC 4.1.1.50), encoded by PF10_0322.
- S_Adenosylmethioninamine + Spermidine => 5_Methylthioadenosine + H + sperm in the cytoplasm. SPMS2 (EC 2.5.1.16), encoded by PF11_0301.
- 2 Demethylmenaquinol 8 + S Adenosyl L methionine => S Adenosyl L homocysteine + H + Menaquinol_8 in the cytoplasm. S-adenosylmethione:2-demthylmenaquinole methyltransferase (menaquinone 8) (EC 2.1.1.163), encoded by PFE1115c.
- S Adenosyl L homocysteine + H2O => Adenosine + L_Homocysteine in the cytoplasm. adenosylhomocysteinase (EC 3.3.1.1), encoded by PFE1050w.
- Adenosine + H2O + H => Inosine + Ammonium in the cytoplasm. adenosine deaminase (EC 3.5.4.4), encoded by PF10_0289.
- Inosine + Phosphate <=> Hypoxanthine + alpha D Ribose 1 phosphate in the cytoplasm. purine-nucleoside phosphorylase (EC 2.4.2.1), encoded by PFE0660c.
- Deoxyinosine + Phosphate <=> 2 Deoxy D ribose 1 phosphate + Hypoxanthine in the cytoplasm. purine-nucleoside phosphorylase (EC 2.4.2.1), encoded by PFE0660c.
- Deoxyadenosine + Phosphate <=> 2 Deoxy D ribose 1 phosphate + Adenine in the cytoplasm. purine-nucleoside phosphorylase (EC 2.4.2.1), encoded by PFE0660c.
- Deoxyguanosine + Phosphate <=> 2 Deoxy D ribose 1 phosphate + Guanine in the cytoplasm. purine-nucleoside phosphorylase (EC 2.4.2.1), encoded by PFE0660c.
- Guanosine + Phosphate <=> Guanine + alpha D Ribose 1 phosphate in the cytoplasm. purine-nucleoside phosphorylase (EC 2.4.2.1), encoded by PFE0660c.
- Adenosine + Phosphate <=> Adenine + alpha D Ribose 1 phosphate in the cytoplasm. purine-nucleoside phosphorylase (EC 2.4.2.1), encoded by PFE0660c.
- Phosphate + Xanthosine <=> alpha D Ribose 1 phosphate + Xanthine in the cytoplasm. purine-nucleoside phosphorylase (EC 2.4.2.1), encoded by PFE0660c.
- S Adenosyl L methionine + L_Homocysteine => 2 L_Methionine in the cytoplasm. HMT (EC 2.1.1.10), encoded by PFL1625w.
- S Adenosyl L methionine + L_Methionine => S Adenosyl L homocysteine + mmet in the cytoplasm. 2.1.1.12 (EC 2.1.1.12), encoded by PF10_0197.
- ATP + L_Methionine + tRNA_Met => AMP + L Methionyl tRNA Met + Diphosphate in the cytoplasm. Methionyl-tRNA synthetase (EC 6.1.1.10), encoded by (PF10_0053) or (PF10_0340).
- 10_Formyltetrahydrofolate + L Methionyl tRNA Met => N Formylmethionyl tRNA + H + 5 6 7 8 Tetrahydrofolate in the cytoplasm. methionyl-tRNA formyltransferase (EC 2.1.2.9), encoded by MAL13P1_67.
- N Formyl L methionine + H2O => Formate + L_Methionine in the cytoplasm. formylmethionine deformylase (EC 3.5.1.31), encoded by PFI0380c.
- Deoxyadenosine + H2O + H => Deoxyinosine + Ammonium in the cytoplasm. adenosine deaminase (EC 3.5.4.4), encoded by PF10_0289.
- Carbamoyl_phosphate + Ornithine => Phosphate + citrul in the cytoplasm. ORNCT (EC 2.1.3.3), encoded by MAL13P1_221.